One subsystem of Core_model_1_0_0_alpha (Subasree514/Flux_Simulations), a genome-scale metabolic model of an organism or community that the file does not name: 4 reactions.

- L-Malate + NAD <=> H+ + NADH + OXALACETIC_ACID in the cytoplasm. MALATE-DEH-RXN:Malate dehydrogenase (EC 1.1.1.37), no gene assigned.
- L-Malate + NAD <=> OXALACETIC_ACID + H+ + NADH in the mitochondrion. MALATE-DEH-RXN:Malate dehydrogenase (EC 1.1.1.37), no gene assigned.
- L-Malate + NAD <=> H+ + NADH + OXALACETIC_ACID in the plastid. MALATE-DEH-RXN:Malate dehydrogenase (EC 1.1.1.37), no gene assigned.
- L-Malate + NAD <=> H+ + NADH + OXALACETIC_ACID in the peroxisome. MALATE-DEH-RXN:Malate dehydrogenase (EC 1.1.1.37), no gene assigned.

Subsystem: aspartatedegradationII, gluconeogenesis, superpathwayofglyoxylatecycle, glyoxylatecycle, TCAcyclevariationIII(eukaryotic), TCAcyclevariationIV